One subsystem of filtered-Reactions.tbl (DriesClose/Validation-PaRMMoSaHN), a genome-scale metabolic model of an organism or community that the file does not name: 3 reactions and 2 genes.

1. Glycolate oxidase, EC 1.1.99.14
   Glycolate + Ubiquinone-8 -> Glyoxalate + Ubiquinol-8  (cytosol)
   Genes: BCPNCO_12970

2. glyoxylate carboxy-lyase (dimerizing; tartronate-semialdehyde-forming), EC 4.1.1.47
   H+ + 2 Glyoxalate -> CO2 + Tartronate semialdehyde  (cytosol)
   Genes: BCPNCO_16165

3. Glycolate:(FAD) 2-oxidoreductase, EC 1.1.99.14
   H+ + FAD + Glycolate -> Glyoxalate + FADH2  (cytosol)
   Genes: BCPNCO_12970

Genes: BCPNCO_16165, BCPNCO_12970

Subsystem: glycolate and glyoxylate degradation I